Fatty acid biosynthesis in Xanthomonas axonopodis pv. citri (strain 306)
Subsystem of Path2Models BMID000000141738, a genome-scale metabolic model of Xanthomonas axonopodis pv. citri (strain 306). It holds 30 reactions and 26 genes.
The model assigns no subsystems; reactions are grouped by the KEGG pathway of their KEGG reaction, so a group may be only a fragment of its pathway. Arrows are two-way because the pipeline did not curate directions.

1. R07764, EC 4.2.1.134
   H2O + (2E)-Octadecenoyl-[acp] <-> 3-Hydroxyoctadecanoyl-[acp]  (intracellular)
   Genes: XAC1410
   KEGG R07764

2. R07763, EC 1.1.1.100
   H(+) + 3-Oxostearoyl-[acp] + NADPH <-> 3-Hydroxyoctadecanoyl-[acp] + NADP(+)  (intracellular)
   Genes: XAC0083 or XAC0384 or XAC0433 or XAC1127 or XAC4090
   KEGG R07763

3. (3R)-3-Hydroxypalmitoyl-[acyl-carrier-protein]:NADP+ oxidoreductase, EC 1.1.1.100, 2.3.1.85, 2.3.1.86
   H(+) + 3-oxopalmitoyl-[acyl-carrier protein] + NADPH <-> (3R)-3-Hydroxypalmitoyl-[acyl-carrier protein] + NADP(+)  (intracellular)
   Genes: XAC0083 or XAC0384 or XAC0433 or XAC1127 or XAC4090
   KEGG R04543

4. (3R)-3-Hydroxypalmitoyl-[acyl-carrier-protein] hydro-lyase, EC 2.3.1.85, 2.3.1.86, 4.2.1.59, 4.2.1.61
   H2O + trans-Hexadec-2-enoyl-[acp] <-> (3R)-3-Hydroxypalmitoyl-[acyl-carrier protein]  (intracellular)
   Genes: XAC1410 or XAC3623
   KEGG R04544

5. (3R)-3-Hydroxytetradecanoyl-[acyl-carrier-protein]:NADP+ oxidoreductase, EC 1.1.1.100, 2.3.1.85, 2.3.1.86
   H(+) + 3-Oxotetradecanoyl-[acp] + NADPH <-> (3R)-3-Hydroxytetradecanoyl-[acyl-carrier protein] + NADP(+)  (intracellular)
   Genes: XAC0083 or XAC0384 or XAC0433 or XAC1127 or XAC4090
   KEGG R04566

6. (3R)-3-Hydroxypalmitoyl-[acyl-carrier-protein] hydro-lyase, EC 2.3.1.85, 2.3.1.86, 4.2.1.59, 4.2.1.61
   H2O + trans-Tetradec-2-enoyl-[acp] <-> (3R)-3-Hydroxytetradecanoyl-[acyl-carrier protein]  (intracellular)
   Genes: XAC1410 or XAC3623
   KEGG R04568

7. (3R)-3-Hydroxydodecanoyl-[acyl-carrier-protein]:NADP+ oxidoreductase, EC 1.1.1.100, 2.3.1.85, 2.3.1.86
   H(+) + 3-Oxododecanoyl-[acp] + NADPH <-> (R)-3-Hydroxydodecanoyl-[acp] + NADP(+)  (intracellular)
   Genes: XAC0083 or XAC0384 or XAC0433 or XAC1127 or XAC4090
   KEGG R04964

8. (3R)-3-Hydroxybutanoyl-[acyl-carrier-protein] hydro-lyase, EC 2.3.1.85, 2.3.1.86, 4.2.1.58, 4.2.1.59, 4.2.1.60, 4.2.1.61
   H2O + trans-Dodec-2-enoyl-[acp] <-> (R)-3-Hydroxydodecanoyl-[acp]  (intracellular)
   Genes: XAC1410 or XAC3623
   KEGG R04965

9. (3R)-3-Hydroxydecanoyl-[acyl-carrier-protein]:NADP+ oxidoreductase, EC 1.1.1.100, 2.3.1.85, 2.3.1.86
   H(+) + 3-Oxodecanoyl-[acp] + NADPH <-> (3R)-3-Hydroxydecanoyl-[acyl-carrier protein] + NADP(+)  (intracellular)
   Genes: XAC0083 or XAC0384 or XAC0433 or XAC1127 or XAC4090
   KEGG R04534

10. (3R)-3-Hydroxybutanoyl-[acyl-carrier-protein] hydro-lyase, EC 2.3.1.85, 2.3.1.86, 4.2.1.58, 4.2.1.59, 4.2.1.60, 4.2.1.61
   H2O + trans-Dec-2-enoyl-[acp] <-> (3R)-3-Hydroxydecanoyl-[acyl-carrier protein]  (intracellular)
   Genes: XAC1410 or XAC3623
   KEGG R04535

11. (3R)-3-Hydroxyoctanoyl-[acyl-carrier-protein]:NADP+ oxidoreductase, EC 1.1.1.100, 2.3.1.85, 2.3.1.86
   H(+) + 3-Oxooctanoyl-[acp] + NADPH <-> (3R)-3-Hydroxyoctanoyl-[acyl-carrier protein] + NADP(+)  (intracellular)
   Genes: XAC0083 or XAC0384 or XAC0433 or XAC1127 or XAC4090
   KEGG R04536

12. (3R)-3-Hydroxybutanoyl-[acyl-carrier-protein] hydro-lyase, EC 2.3.1.85, 2.3.1.86, 4.2.1.58, 4.2.1.59, 4.2.1.61
   H2O + trans-Oct-2-enoyl-[acp] <-> (3R)-3-Hydroxyoctanoyl-[acyl-carrier protein]  (intracellular)
   Genes: XAC1410 or XAC3623
   KEGG R04537

13. (3R)-3-Hydroxyhexanoyl-[acyl-carrier-protein]:NADP+ oxidoreductase, EC 1.1.1.100, 2.3.1.85, 2.3.1.86
   H(+) + 3-Oxohexanoyl-[acp] + NADPH <-> (R)-3-Hydroxyhexanoyl-[acp] + NADP(+)  (intracellular)
   Genes: XAC0083 or XAC0384 or XAC0433 or XAC1127 or XAC4090
   KEGG R04953

14. (3R)-3-Hydroxybutanoyl-[acyl-carrier-protein] hydro-lyase, EC 2.3.1.85, 2.3.1.86, 4.2.1.58, 4.2.1.59
   H2O + trans-Hex-2-enoyl-[acp] <-> (R)-3-Hydroxyhexanoyl-[acp]  (intracellular)
   Genes: XAC1410 or XAC3623
   KEGG R04954

15. (3R)-3-Hydroxybutanoyl-[acyl-carrier protein]:NADP+ oxidoreductase, EC 1.1.1.100, 2.3.1.85, 2.3.1.86
   H(+) + acetoacetyl-[acyl-carrier protein] + NADPH <-> NADP(+) + (3R)-3-Hydroxybutanoyl-[acyl-carrier protein]  (intracellular)
   Genes: XAC0083 or XAC0384 or XAC0433 or XAC1127 or XAC4090
   KEGG R04533

16. (3R)-3-Hydroxybutanoyl-[acyl-carrier-protein] hydro-lyase, EC 4.2.1.58, 4.2.1.59
   H2O + But-2-enoyl-[acyl-carrier protein] <-> (3R)-3-Hydroxybutanoyl-[acyl-carrier protein]  (intracellular)
   Genes: XAC1410 or XAC3623
   KEGG R04428

17. acetyl-CoA:[acyl-carrier-protein] S-acetyltransferase, EC 2.3.1.179, 2.3.1.180, 2.3.1.38, 2.3.1.41, 2.3.1.85, 2.3.1.86
   CoA + acetyl-[acyl-carrier protein] <-> acetyl-CoA(4-) + holo-[acyl-carrier protein]  (intracellular)
   Genes: XAC0233 or XAC1123 or XAC1964 or XAC2571 or MetaCyc_GH55_4096_MONOMER or MetaCyc_GH55_881_MONOMER
   KEGG R01624

18. R07762, EC 2.3.1.179, 2.3.1.199, 2.3.1.41
   CO(2) + 3-Oxostearoyl-[acp] + holo-[acyl-carrier protein] <-> carboxyacetyl-[acyl-carrier protein] + palmitoyl-[acyl-carrier protein]  (intracellular)
   Genes: XAC1129 or XAC3625 or XAC4086
   KEGG R07762

19. Acyl-[acyl-carrier-protein]:malonyl-[acyl-carrier-protein] C-acyltransferase (decarboxylating), EC 2.3.1.179, 2.3.1.180, 2.3.1.41, 2.3.1.85, 2.3.1.86
   acetyl-[acyl-carrier protein] + carboxyacetyl-[acyl-carrier protein] <-> acetoacetyl-[acyl-carrier protein] + CO(2) + holo-[acyl-carrier protein]  (intracellular)
   Genes: XAC0233 or XAC1123 or XAC1964 or XAC2571 or XAC3625 or XAC4086 or XAC1129
   KEGG R04355

20. Tetradecanoyl-[acyl-carrier protein]:malonyl-[acyl-carrier-protein] C-acyltransferase (decarboxylating), EC 2.3.1.179, 2.3.1.180, 2.3.1.41, 2.3.1.85, 2.3.1.86
   CO(2) + 3-oxopalmitoyl-[acyl-carrier protein] + holo-[acyl-carrier protein] <-> carboxyacetyl-[acyl-carrier protein] + myristoyl-[acyl-carrier protein]  (intracellular)
   Genes: XAC1129 or XAC3625 or XAC4086
   KEGG R04968

21. dodecanoyl-[acyl-carrier-protein]:malonyl-[acyl-carrier-protein] C-acyltransferase (decarboxylating), EC 2.3.1.179, 2.3.1.180, 2.3.1.41, 2.3.1.85, 2.3.1.86
   CO(2) + 3-Oxotetradecanoyl-[acp] + holo-[acyl-carrier protein] <-> carboxyacetyl-[acyl-carrier protein] + a dodecanoyl-[acp]  (intracellular)
   Genes: XAC1129 or XAC3625 or XAC4086
   KEGG R04726

22. Dodecanoyl-[acyl-carrier-protein] hydrolase, EC 3.1.2.14, 3.1.2.21
   H2O + a dodecanoyl-[acp] <-> H(+) + laurate + holo-[acyl-carrier protein]  (intracellular)
   KEGG R04014

23. Decanoyl-[acyl-carrier protein]:malonyl-[acyl-carrier-protein] C-acyltransferase (decarboxylating), EC 2.3.1.179, 2.3.1.180, 2.3.1.41, 2.3.1.85, 2.3.1.86
   CO(2) + 3-Oxododecanoyl-[acp] + holo-[acyl-carrier protein] <-> decanoyl-[acyl-carrier protein] + carboxyacetyl-[acyl-carrier protein]  (intracellular)
   Genes: XAC1129 or XAC3625 or XAC4086
   KEGG R04963

24. Octanoyl-[acyl-carrier protein]:malonyl-[acyl-carrier-protein] C-acyltransferase (decarboxylating), EC 2.3.1.179, 2.3.1.180, 2.3.1.41, 2.3.1.85, 2.3.1.86
   CO(2) + 3-Oxodecanoyl-[acp] + holo-[acyl-carrier protein] <-> carboxyacetyl-[acyl-carrier protein] + octanoyl-[acyl-carrier protein]  (intracellular)
   Genes: XAC1129 or XAC3625 or XAC4086
   KEGG R04960

25. hexanoyl-[acyl-carrier protein]:malonyl-[acyl-carrier-protein] C-acyltransferase (decarboxylating), EC 2.3.1.179, 2.3.1.180, 2.3.1.41, 2.3.1.85, 2.3.1.86
   CO(2) + 3-Oxooctanoyl-[acp] + holo-[acyl-carrier protein] <-> carboxyacetyl-[acyl-carrier protein] + Hexanoyl-[acp]  (intracellular)
   Genes: XAC1129 or XAC3625 or XAC4086
   KEGG R04957

26. butyryl-[acyl-carrier protein]:malonyl-[acyl-carrier-protein] C-acyltransferase (decarboxylating), EC 2.3.1.179, 2.3.1.180, 2.3.1.41, 2.3.1.85, 2.3.1.86
   CO(2) + 3-Oxohexanoyl-[acp] + holo-[acyl-carrier protein] <-> carboxyacetyl-[acyl-carrier protein] + Butyryl-[acp]  (intracellular)
   Genes: XAC1129 or XAC3625 or XAC4086
   KEGG R04952

27. Malonyl-CoA:[acyl-carrier-protein] S-malonyltransferase, EC 2.3.1.0, 2.3.1.39, 2.3.1.85, 2.3.1.86
   CoA + carboxyacetyl-[acyl-carrier protein] <-> malonyl-CoA(5-) + holo-[acyl-carrier protein]  (intracellular)
   Genes: XAC0566 or XAC1126
   KEGG R01626

28. Acetyl-CoA:carbon-dioxide ligase (ADP-forming), EC 6.4.1.2
   H(+) + malonyl-CoA(5-) + ADP + phosphate <-> acetyl-CoA(4-) + ATP + bicarbonate  (intracellular)
   Genes: XAC0530 or XAC0532 or XAC1405 or XAC2715
   KEGG R00742

29. Palmitate:CoA ligase (AMP-forming), EC 6.2.1.12, 6.2.1.3
   diphosphate(3-) + AMP + palmitoyl-CoA <-> palmitate + CoA + ATP  (intracellular)
   Genes: XAC1880 or MetaCyc_GH55_1880_MONOMER
   KEGG R01280

30. Acyl-[acyl-carrier-protein],hydrogen-donor:oxygen oxidoreductase, EC 1.14.19.2
   Oleoyl-[acyl-carrier protein] + 2 H2O + an oxidized electron acceptor <-> Octadecanoyl-[acyl-carrier protein] + AH2 + dioxygen  (intracellular)
   Genes: XAC0180 or XAC1378
   KEGG R03370

Genes: XAC1410, XAC1129, XAC3625, XAC4086, XAC0083, XAC0384, XAC0433, XAC1127, XAC4090, XAC0233, XAC1123, XAC1964, XAC2571, MetaCyc_GH55_4096_MONOMER, MetaCyc_GH55_881_MONOMER, XAC3623, XAC0566, XAC1126, XAC1880, MetaCyc_GH55_1880_MONOMER, XAC0530, XAC0532, XAC1405, XAC2715, XAC0180, XAC1378